# Biosynthesis of cofactors - Peribacillus muralis (part 2 of 2)
KEGG pathway bmur01240
Organism: Peribacillus muralis (Prokaryotes > Bacteria > Bacilli > Peribacillus)
Projected from a reference pathway through KEGG orthologs, so not all of it need apply to this organism.

Riboflavin biosynthesis, plants and bacteria, GTP => riboflavin/FMN/FAD (module M00125, partly present)
(1) GTP => 2,5-Diamino-6-(5-phospho-D-ribosylamino)pyrimidin-4(3H)-one. GTP + 4 H2O <=> Formate + 2,5-Diamino-6-(5-phospho-D-ribosylamino)pyrimidin-4(3H)-one + 2 Orthophosphate (R00425, EC 3.5.4.25). Catalysed by GTP cyclohydrolase II: ABE28_021525.
(2) 2,5-Diamino-6-(5-phospho-D-ribosylamino)pyrimidin-4(3H)-one => 5-Amino-6-(5'-phosphoribosylamino)uracil. 2,5-Diamino-6-(5-phospho-D-ribosylamino)pyrimidin-4(3H)-one + H2O <=> 5-Amino-6-(5'-phosphoribosylamino)uracil + Ammonia (R03459, EC 3.5.4.26). Catalysed by diaminohydroxyphosphoribosylaminopyrimidine deaminase / 5-amino-6-(5-phosphoribosylamino)uracil reductase: ABE28_021520.
(3) 5-Amino-6-(5'-phosphoribosylamino)uracil => 5-Amino-6-(5'-phospho-D-ribitylamino)uracil. 5-Amino-6-(5'-phospho-D-ribitylamino)uracil + NADP+ <=> 5-Amino-6-(5'-phosphoribosylamino)uracil + NADPH + H+ (R03458, EC 1.1.1.193). Catalysed by diaminohydroxyphosphoribosylaminopyrimidine deaminase / 5-amino-6-(5-phosphoribosylamino)uracil reductase: ABE28_021520.
(4) 5-Amino-6-(5'-phospho-D-ribitylamino)uracil => 5-Amino-6-(1-D-ribitylamino)uracil. 5-Amino-6-(5'-phospho-D-ribitylamino)uracil + H2O <=> 5-Amino-6-(1-D-ribitylamino)uracil + Orthophosphate (R07280, EC 3.1.3.104). Catalysed by 5-amino-6-(5-phospho-D-ribitylamino)uracil phosphatase: ABE28_005995, ABE28_012430.
(5) New starting compound: D-Ribulose 5-phosphate => L-3,4-Dihydroxybutan-2-one 4-phosphate. Reaction R07281. No gene is listed for this step.
(6) 5-Amino-6-(1-D-ribitylamino)uracil + L-3,4-Dihydroxybutan-2-one 4-phosphate => 6,7-Dimethyl-8-(D-ribityl)lumazine. 5-Amino-6-(1-D-ribitylamino)uracil + L-3,4-Dihydroxybutan-2-one 4-phosphate <=> 6,7-Dimethyl-8-(D-ribityl)lumazine + 2 H2O + Orthophosphate (R04457, EC 2.5.1.78). Catalysed by 6,7-dimethyl-8-ribityllumazine synthase: ABE28_002590.
(7) 6,7-Dimethyl-8-(D-ribityl)lumazine => Riboflavin. 2 6,7-Dimethyl-8-(D-ribityl)lumazine <=> Riboflavin + 5-Amino-6-(1-D-ribitylamino)uracil (R00066, EC 2.5.1.9). Catalysed by riboflavin synthase: ABE28_002580.
(8) Riboflavin => FMN. ATP + Riboflavin <=> ADP + FMN (R00549, EC 2.7.1.26). Catalysed by riboflavin kinase / FMN adenylyltransferase: ABE28_008185.
(9) FMN => FAD. ATP + FMN <=> Diphosphate + FAD (R00161, EC 2.7.7.2). Catalysed by riboflavin kinase / FMN adenylyltransferase: ABE28_008185.

Pimeloyl-ACP biosynthesis, BioC-BioH pathway, malonyl-ACP => pimeloyl-ACP (module M00572, partly present)
(1) Malonyl-[acyl-carrier protein] => Malonyl-[acp] methyl ester. Reaction R09543. No gene is listed for this step.
(2) Malonyl-[acp] methyl ester => 3-Ketoglutaryl-[acp] methyl ester. Malonyl-[acp] methyl ester + Malonyl-[acyl-carrier protein] <=> 3-Ketoglutaryl-[acp] methyl ester + CO2 + Acyl-carrier protein (R10115, EC 2.3.1.179). Catalysed by 3-oxoacyl-[acyl-carrier-protein] synthase II: ABE28_006100.
(3) 3-Ketoglutaryl-[acp] methyl ester => 3-Hydroxyglutaryl-[acp] methyl ester. 3-Ketoglutaryl-[acp] methyl ester + NADPH + H+ <=> 3-Hydroxyglutaryl-[acp] methyl ester + NADP+ (R10116, EC 1.1.1.100). Catalysed by 3-oxoacyl-[acyl-carrier protein] reductase: ABE28_006990, ABE28_007790, fabG (ABE28_008300), ABE28_008455, ABE28_010790, fabG (ABE28_013080).
(4) 3-Hydroxyglutaryl-[acp] methyl ester => Enoylglutaryl-[acp] methyl ester. 3-Hydroxyglutaryl-[acp] methyl ester <=> Enoylglutaryl-[acp] methyl ester + H2O (R10117, EC 4.2.1.59). Catalysed by 3-hydroxyacyl-[acyl-carrier-protein] dehydratase: ABE28_022710.
(5) Enoylglutaryl-[acp] methyl ester => Glutaryl-[acp] methyl ester. Enoylglutaryl-[acp] methyl ester + NADPH + H+ <=> Glutaryl-[acp] methyl ester + NADP+ (R10118, EC 1.3.1.10). Catalysed by enoyl-[acyl-carrier protein] reductase I: ABE28_006220.
(6) Glutaryl-[acp] methyl ester => 3-Ketopimeloyl-[acp] methyl ester. Glutaryl-[acp] methyl ester + Malonyl-[acyl-carrier protein] <=> 3-Ketopimeloyl-[acp] methyl ester + CO2 + Acyl-carrier protein (R10119, EC 2.3.1.179). Catalysed by 3-oxoacyl-[acyl-carrier-protein] synthase II: ABE28_006100.
(7) 3-Ketopimeloyl-[acp] methyl ester => 3-Hydroxypimeloyl-[acp] methyl ester. 3-Ketopimeloyl-[acp] methyl ester + NADPH + H+ <=> 3-Hydroxypimeloyl-[acp] methyl ester + NADP+ (R10120, EC 1.1.1.100). Catalysed by 3-oxoacyl-[acyl-carrier protein] reductase: ABE28_006990, ABE28_007790, fabG, ABE28_008455, ABE28_010790.
(8) 3-Hydroxypimeloyl-[acp] methyl ester => Enoylpimeloyl-[acp] methyl ester. 3-Hydroxypimeloyl-[acp] methyl ester <=> Enoylpimeloyl-[acp] methyl ester + H2O (R10121, EC 4.2.1.59). Catalysed by 3-hydroxyacyl-[acyl-carrier-protein] dehydratase: ABE28_022710.
(9) Enoylpimeloyl-[acp] methyl ester => Pimeloyl-[acyl-carrier protein] methyl ester. Enoylpimeloyl-[acp] methyl ester + NADPH + H+ <=> Pimeloyl-[acyl-carrier protein] methyl ester + NADP+ (R10122, EC 1.3.1.10). Catalysed by enoyl-[acyl-carrier protein] reductase I: ABE28_006220.
(10) Pimeloyl-[acyl-carrier protein] methyl ester => Pimeloyl-[acyl-carrier protein]. Reaction R09725. No gene is listed for this step.

Thiamine biosynthesis, prokaryotes, AIR (+ DXP/glycine) => TMP/TPP (module M00895, partly present)
(1) Sulfur-carrier protein => Adenylyl-[sulfur-carrier protein]. Sulfur-carrier protein + ATP <=> Adenylyl-[sulfur-carrier protein] + Diphosphate (R07459, EC 2.7.7.73). Catalysed by sulfur carrier protein ThiS adenylyltransferase: ABE28_010685.
(2) Adenylyl-[sulfur-carrier protein] => Thiocarboxy-[sulfur-carrier protein]. [Enzyme]-S-sulfanylcysteine + Adenylyl-[sulfur-carrier protein] + Reduced acceptor <=> AMP + Thiocarboxy-[sulfur-carrier protein] + [Enzyme]-cysteine + Acceptor (R07461, EC 2.8.1.4). Catalysed by tRNA uracil 4-sulfurtransferase: ABE28_017225.
(3) New starting compound: Glycine => Iminoglycine. Glycine + Oxygen <=> Iminoglycine + Hydrogen peroxide (R07463, EC 1.4.3.19). Catalysed by glycine oxidase: ABE28_010670.
(4) 1-Deoxy-D-xylulose 5-phosphate + Iminoglycine + Thiocarboxy-[sulfur-carrier protein] => 2-[(2R,5Z)-2-Carboxy-4-methylthiazol-5(2H)-ylidene]ethyl phosphate. 1-Deoxy-D-xylulose 5-phosphate + Iminoglycine + Thiocarboxy-[sulfur-carrier protein] <=> 2-[(2R,5Z)-2-Carboxy-4-methylthiazol-5(2H)-ylidene]ethyl phosphate + Sulfur-carrier protein + 2 H2O (R10247, EC 2.8.1.10). Catalysed by thiazole synthase: ABE28_010680.
(5) 2-[(2R,5Z)-2-Carboxy-4-methylthiazol-5(2H)-ylidene]ethyl phosphate <=> 2-(2-Carboxy-4-methylthiazol-5-yl)ethyl phosphate (R09977, EC 5.3.99.10). Catalysed by thiazole tautomerase (transcriptional regulator TenI): ABE28_010665.
(6) New starting compound: Aminoimidazole ribotide => 4-Amino-2-methyl-5-(phosphooxymethyl)pyrimidine. Aminoimidazole ribotide + S-Adenosyl-L-methionine <=> 4-Amino-2-methyl-5-(phosphooxymethyl)pyrimidine + 5'-Deoxyadenosine + L-Methionine + Formate + CO (R03472, EC 4.1.99.17). Catalysed by phosphomethylpyrimidine synthase: ABE28_003810.
(7) 4-Amino-2-methyl-5-(phosphooxymethyl)pyrimidine => 4-Amino-5-hydroxymethyl-2-methylpyrimidine diphosphate. ATP + 4-Amino-2-methyl-5-(phosphooxymethyl)pyrimidine <=> ADP + 4-Amino-5-hydroxymethyl-2-methylpyrimidine diphosphate (R04509, EC 2.7.4.7). Catalysed by hydroxymethylpyrimidine/phosphomethylpyrimidine kinase: ABE28_006610.
(8) 4-Amino-5-hydroxymethyl-2-methylpyrimidine diphosphate + 2-(2-Carboxy-4-methylthiazol-5-yl)ethyl phosphate => Thiamin monophosphate. 4-Amino-5-hydroxymethyl-2-methylpyrimidine diphosphate + 2-(2-Carboxy-4-methylthiazol-5-yl)ethyl phosphate <=> Thiamin monophosphate + Diphosphate + CO2 (R10712, EC 2.5.1.3). Catalysed by thiamine-phosphate pyrophosphorylase: ABE28_006600.
(9) Thiamin monophosphate => Thiamin diphosphate. Reaction R00617. No gene is listed for this step.

De novo pyrimidine biosynthesis, glutamine (+ PRPP) => UMP (module M00051, partly present)
(1) L-Glutamine => Carbamoyl phosphate. 2 ATP + L-Glutamine + HCO3- + H2O <=> 2 ADP + Orthophosphate + L-Glutamate + Carbamoyl phosphate (R00575, EC 6.3.5.5). Catalysed by carbamoyl-phosphate synthase large subunit: ABE28_006045, ABE28_007630; carbamoyl-phosphate synthase small subunit: ABE28_006040, ABE28_007625.
(2) Carbamoyl phosphate => N-Carbamoyl-L-aspartate. Carbamoyl phosphate + L-Aspartate <=> Orthophosphate + N-Carbamoyl-L-aspartate (R01397, EC 2.1.3.2). Catalysed by aspartate carbamoyltransferase catalytic subunit: ABE28_007615.
(3) N-Carbamoyl-L-aspartate => (S)-Dihydroorotate. (S)-Dihydroorotate + H2O <=> N-Carbamoyl-L-aspartate (R01993, EC 3.5.2.3). Catalysed by dihydroorotase: ABE28_007620, ABE28_010875.
(4) (S)-Dihydroorotate => Orotate. (S)-Dihydroorotate + NAD+ <=> Orotate + H+ + NADH (R01869, EC 1.3.1.14). Catalysed by dihydroorotate dehydrogenase electron transfer subunit: ABE28_007635; dihydroorotate dehydrogenase (NAD+) catalytic subunit: ABE28_007640.
(5) Orotate + 5-Phospho-alpha-D-ribose 1-diphosphate => Orotidine 5'-phosphate. Orotidine 5'-phosphate + Diphosphate <=> Orotate + 5-Phospho-alpha-D-ribose 1-diphosphate (R01870, EC 2.4.2.10). Catalysed by orotate phosphoribosyltransferase: ABE28_007650.
(6) Orotidine 5'-phosphate => UMP. Orotidine 5'-phosphate <=> UMP + CO2 (R00965, EC 4.1.1.23). Catalysed by orotidine-5'-phosphate decarboxylase: ABE28_007645.

NAD biosynthesis, tryptophan => quinolinate => NAD (module M00912, partly present)
(1) L-Tryptophan => L-Formylkynurenine. L-Tryptophan + Oxygen <=> L-Formylkynurenine (R00678, EC 1.13.11.11). Catalysed by tryptophan 2,3-dioxygenase: ABE28_018270.
(2) L-Formylkynurenine => L-Kynurenine. L-Formylkynurenine + H2O <=> Formate + L-Kynurenine (R01959, EC 3.5.1.9). Catalysed by arylformamidase: ABE28_018275.
(3) L-Kynurenine => 3-Hydroxy-L-kynurenine. Reaction R01960. No gene is listed for this step.
(4) 3-Hydroxy-L-kynurenine => 3-Hydroxyanthranilate. 3-Hydroxy-L-kynurenine + H2O <=> 3-Hydroxyanthranilate + L-Alanine (R02668, EC 3.7.1.3). Catalysed by kynureninase: ABE28_018260.
(5) 3-Hydroxyanthranilate => 2-Amino-3-carboxymuconate semialdehyde. Reaction R02665. No gene is listed for this step.
(6) 2-Amino-3-carboxymuconate semialdehyde => Quinolinate. Quinolinate + H2O <=> 2-Amino-3-carboxymuconate semialdehyde (R04293). Non-enzymatic.
(7) Quinolinate => Nicotinate D-ribonucleotide. Reaction R03348 (ABE28_016275), as in step 3 of module M00115.
(8) Nicotinate D-ribonucleotide => Deamino-NAD+. Reaction R03005 (ABE28_006505, ABE28_015600), as in step 4 of module M00115.
(9) Deamino-NAD+ => NAD+. Reaction R00189 (ABE28_011025), as in step 5 of module M00115.

C1-unit interconversion, prokaryotes (module M00140, partly present)
(1) Tetrahydrofolate => 5,10-Methylenetetrahydrofolate. 5,10-Methylenetetrahydrofolate + Glycine + H2O <=> Tetrahydrofolate + L-Serine (R00945, EC 2.1.2.1). Catalysed by glycine hydroxymethyltransferase: ABE28_022885.
(2) 5,10-Methylenetetrahydrofolate <=> 5,10-Methenyltetrahydrofolate. 5,10-Methylenetetrahydrofolate + NADP+ <=> 5,10-Methenyltetrahydrofolate + NADPH (R01220, EC 1.5.1.5). Catalysed by methylenetetrahydrofolate dehydrogenase (NADP+) / methenyltetrahydrofolate cyclohydrolase: ABE28_014945.
(3) 5,10-Methenyltetrahydrofolate <=> 10-Formyltetrahydrofolate. 5,10-Methenyltetrahydrofolate + H2O <=> 10-Formyltetrahydrofolate + H+ (R01655, EC 3.5.4.9). Catalysed by methylenetetrahydrofolate dehydrogenase (NADP+) / methenyltetrahydrofolate cyclohydrolase: ABE28_014945.
(4) 10-Formyltetrahydrofolate => Tetrahydrofolate. Reaction R00943. No gene is listed for this step.

Further reactions
  2-Methoxy-6-all-trans-polyprenyl-1,4-benzoquinol => 5-Methoxy-2-methyl-3-(all-trans-polyprenyl)benzene-1,4-diol. S-Adenosyl-L-methionine + 2-Methoxy-6-all-trans-polyprenyl-1,4-benzoquinol <=> S-Adenosyl-L-homocysteine + 5-Methoxy-2-methyl-3-(all-trans-polyprenyl)benzene-1,4-diol (R09737, EC 2.1.1.201). Catalysed by demethylmenaquinone methyltransferase / 2-methoxy-6-polyprenyl-1,4-benzoquinol methylase: ABE28_014275.
  Glycine => 5-Aminolevulinate. Succinyl-CoA + Glycine <=> 5-Aminolevulinate + CoA + CO2 (R00830, EC 2.3.1.37). Catalysed by 5-aminolevulinate synthase: ABE28_018845.
  D-Glucose 1-phosphate => UDP-glucose. UTP + D-Glucose 1-phosphate <=> Diphosphate + UDP-glucose (R00289, EC 2.7.7.9). Catalysed by UTP--glucose-1-phosphate uridylyltransferase: ABE28_015880, ABE28_020210.
  UDP-glucose => UDP-glucuronate. UDP-glucose + H2O + 2 NAD+ <=> UDP-glucuronate + 2 NADH + 2 H+ (R00286, EC 1.1.1.22). Catalysed by UDPglucose 6-dehydrogenase: ABE28_016035.
  beta-D-Glucuronoside => D-Glucuronate. H2O + beta-D-Glucuronoside <=> D-Glucuronate + Alcohol (R01478, EC 3.2.1.31). Catalysed by beta-glucuronidase: ABE28_003915.
  2-Oxo-3-hydroxy-4-phosphobutanoate <=> O-Phospho-4-hydroxy-L-threonine. O-Phospho-4-hydroxy-L-threonine + 2-Oxoglutarate <=> 2-Oxo-3-hydroxy-4-phosphobutanoate + L-Glutamate (R05085, EC 2.6.1.52). Catalysed by phosphoserine aminotransferase: ABE28_005745.
  Thiamin monophosphate => Thiamine. Thiamin monophosphate + H2O <=> Thiamine + Orthophosphate (R02135, EC 3.1.3.1). Catalysed by alkaline phosphatase: ABE28_021165, ABE28_022600.
  Thiamine => Thiamin diphosphate. ATP + Thiamine <=> AMP + Thiamin diphosphate (R00619, EC 2.7.6.2). Catalysed by thiamine pyrophosphokinase: ABE28_007735.
  (2R)-O-Phospho-3-sulfolactate => (2R)-3-Sulfolactate. (2R)-O-Phospho-3-sulfolactate + H2O <=> (2R)-3-Sulfolactate + Orthophosphate (R05789, EC 3.1.3.71). Catalysed by 2-phosphosulfolactate phosphatase: ABE28_006865.
  3-Aminopropanal => beta-Alanine. 3-Aminopropanal + NAD+ + H2O <=> beta-Alanine + NADH + H+ (R00904, EC 1.2.1.3). Catalysed by aldehyde dehydrogenase (NAD+): ABE28_002625, ABE28_005130, ABE28_006590, ABE28_013555, ABE28_017555, ABE28_022210.
  8-Amino-7-(carboxyamino)nonanoate => Dethiobiotin. 8-Amino-7-(carboxyamino)nonanoate + ATP <=> Dethiobiotin + ADP + Orthophosphate (R12934, EC 6.3.3.3). Catalysed by dethiobiotin synthetase: ABE28_020430.
  [Lipoyl-carrier protein E2]-N6-octanoyl-L-lysine => Enzyme N6-(dihydrolipoyl)lysine. [Lipoyl-carrier protein E2]-N6-octanoyl-L-lysine + [Fe-S] cluster scaffold protein carrying a [4Fe-4S]2+ cluster + 2 S-Adenosyl-L-methionine + 2 Reduced [2Fe-2S] ferredoxin + 8 H+ <=> Enzyme N6-(dihydrolipoyl)lysine + [Fe-S] cluster scaffold protein + 2 Hydrogen sulfide + 4 Fe2+ + 2 L-Methionine + 2 5'-Deoxyadenosine + 2 Oxidized [2Fe-2S] ferredoxin (R12423, EC 2.8.1.8). Catalysed by lipoyl synthase: ABE28_021680.
  D-Ribose 5-phosphate + D-Glyceraldehyde 3-phosphate + L-Glutamine => Pyridoxal phosphate. D-Ribose 5-phosphate + D-Glyceraldehyde 3-phosphate + L-Glutamine <=> Pyridoxal phosphate + L-Glutamate + 3 H2O + Orthophosphate (R10089, EC 4.3.3.6). Catalysed by pyridoxal 5'-phosphate synthase pdxS subunit: ABE28_012110; pyridoxal 5'-phosphate synthase pdxT subunit: ABE28_012105.
  Chorismate => 4-Amino-4-deoxychorismate. Chorismate + L-Glutamine <=> 4-Amino-4-deoxychorismate + L-Glutamate (R01716, EC 2.6.1.85). Catalysed by para-aminobenzoate synthetase / 4-amino-4-deoxychorismate lyase: ABE28_012125.
  4-Amino-4-deoxychorismate => 4-Aminobenzoate. 4-Amino-4-deoxychorismate <=> 4-Aminobenzoate + Pyruvate (R05553, EC 4.1.3.38). Catalysed by para-aminobenzoate synthetase / 4-amino-4-deoxychorismate lyase: ABE28_012125.
  Phylloquinone => Phylloquinol. Phylloquinone + NADH + H+ <=> Phylloquinol + NAD+ (R03816, EC 1.6.5.2). Catalysed by NAD(P)H dehydrogenase (quinone): ABE28_003675, ABE28_019515.
  Heme => Heme O. Heme + H2O + trans,trans-Farnesyl diphosphate <=> Heme O + Diphosphate (R07411, EC 2.5.1.141). Catalysed by heme o synthase: ABE28_007305.
  Heme O => Heme A. Heme O + H2O + 2 Acceptor <=> Heme A + 2 Reduced acceptor (R07412, EC 1.17.99.9). Catalysed by heme a synthase: ABE28_007300.
  GTP => 7,8-Dihydroneopterin 3'-triphosphate. GTP + H2O <=> 7,8-Dihydroneopterin 3'-triphosphate + Formate (R00424, EC 3.5.4.16). Catalysed by GTP cyclohydrolase IA: ABE28_014290.
  7,8-Dihydroneopterin 3'-triphosphate => 6-Pyruvoyltetrahydropterin. 7,8-Dihydroneopterin 3'-triphosphate <=> 6-Pyruvoyltetrahydropterin + Triphosphate (R04286, EC 4.2.3.12). Catalysed by 6-pyruvoyltetrahydropterin/6-carboxytetrahydropterin synthase: ABE28_017805.
  4-Methyl-5-(2-phosphooxyethyl)thiazole + 4-Amino-5-hydroxymethyl-2-methylpyrimidine diphosphate => Thiamin monophosphate. 4-Amino-5-hydroxymethyl-2-methylpyrimidine diphosphate + 4-Methyl-5-(2-phosphooxyethyl)thiazole <=> Diphosphate + Thiamin monophosphate (R03223, EC 2.5.1.3). Catalysed by thiamine-phosphate pyrophosphorylase: ABE28_006600.
  Menaquinone => Menaquinol. Menaquinone + H+ + NADH <=> Menaquinol + NAD+ (R02964, EC 1.6.5.2). Catalysed by NAD(P)H dehydrogenase (quinone): ABE28_003675, ABE28_019515.
  NAD+ => NADP+. ATP + NAD+ <=> ADP + NADP+ (R00104, EC 2.7.1.23). Catalysed by NAD+ kinase: ABE28_006200, ABE28_017170.
  Dihydrofolate <=> Folate. Dihydrofolate + NAD+ <=> Folate + NADH + H+ (R02235, EC 1.5.1.3). Catalysed by dihydrofolate reductase: ABE28_013365.
  Folate => Tetrahydrofolate. Tetrahydrofolate + 2 NAD+ <=> Folate + 2 NADH + 2 H+ (R00937, EC 1.5.1.3). Catalysed by dihydrofolate reductase: ABE28_013365.
  Tetrahydrofolate <=> THF-L-glutamate. ATP + Tetrahydrofolate + L-Glutamate <=> ADP + Orthophosphate + THF-L-glutamate (R00942, EC 6.3.2.17). Catalysed by dihydrofolate synthase / folylpolyglutamate synthase: ABE28_016410.
  Folate => Tetrahydrofolate. Tetrahydrofolate + 2 NADP+ <=> Folate + 2 NADPH + 2 H+ (R00940, EC 1.5.1.3). Catalysed by dihydrofolate reductase: ABE28_013365.
  Dihydrofolate <=> Folate. Dihydrofolate + NADP+ <=> Folate + NADPH + H+ (R02236, EC 1.5.1.3). Catalysed by dihydrofolate reductase: ABE28_013365.
  Thiamine => 5-(2-Hydroxyethyl)-4-methylthiazole + 4-Amino-5-hydroxymethyl-2-methylpyrimidine. Thiamine + H2O <=> 4-Amino-5-hydroxymethyl-2-methylpyrimidine + 5-(2-Hydroxyethyl)-4-methylthiazole + H+ (R02133, EC 3.5.99.2). Catalysed by thiaminase (transcriptional activator TenA): ABE28_006620, ABE28_010645.
  4-Amino-5-hydroxymethyl-2-methylpyrimidine => 4-Amino-2-methyl-5-(phosphooxymethyl)pyrimidine. ATP + 4-Amino-5-hydroxymethyl-2-methylpyrimidine <=> ADP + 4-Amino-2-methyl-5-(phosphooxymethyl)pyrimidine (R03471, EC 2.7.1.49). Catalysed by hydroxymethylpyrimidine/phosphomethylpyrimidine kinase: ABE28_006610.
  5-(2-Hydroxyethyl)-4-methylthiazole => 4-Methyl-5-(2-phosphooxyethyl)thiazole. ATP + 5-(2-Hydroxyethyl)-4-methylthiazole <=> ADP + 4-Methyl-5-(2-phosphooxyethyl)thiazole (R04448, EC 2.7.1.50). Catalysed by hydroxyethylthiazole kinase: ABE28_006605.
  Enzyme N6-(dihydrolipoyl)lysine <=> Enzyme N6-(lipoyl)lysine. Enzyme N6-(dihydrolipoyl)lysine + NAD+ <=> Enzyme N6-(lipoyl)lysine + NADH + H+ (R07618, EC 1.8.1.4). Catalysed by dihydrolipoyl dehydrogenase: ABE28_005390, ABE28_007160, ABE28_014870.
  Pyridoxal <=> Pyridoxal phosphate. ATP + Pyridoxal <=> ADP + Pyridoxal phosphate (R00174, EC 2.7.1.35). Catalysed by pyridoxine kinase: ABE28_023165.
  L-Methionine => S-Adenosyl-L-methionine. Orthophosphate + Diphosphate + S-Adenosyl-L-methionine <=> ATP + L-Methionine + H2O (R00177, EC 2.5.1.6). Catalysed by S-adenosylmethionine synthetase: ABE28_020655.
  Nicotinate => Nicotinate D-ribonucleotide. Nicotinate D-ribonucleotide + Diphosphate + ADP + Orthophosphate <=> Nicotinate + 5-Phospho-alpha-D-ribose 1-diphosphate + ATP + H2O + H+ (R01724, EC 6.3.4.21). Catalysed by nicotinate phosphoribosyltransferase: ABE28_011020.
  Cob(I)alamin => Cobamide coenzyme. ATP + Cob(I)alamin <=> Triphosphate + Cobamide coenzyme (R01492, EC 2.5.1.17). Catalysed by cob(I)alamin adenosyltransferase: ABE28_001780, ABE28_023225.
  Pyridoxine <=> Pyridoxine phosphate. ATP + Pyridoxine <=> ADP + Pyridoxine phosphate (R01909, EC 2.7.1.35). Catalysed by pyridoxine kinase: ABE28_023165.
  L-Cysteine => [Enzyme]-S-sulfanylcysteine. [Enzyme]-cysteine + L-Cysteine <=> [Enzyme]-S-sulfanylcysteine + L-Alanine (R07460, EC 2.8.1.7). Catalysed by cysteine desulfurase: ABE28_015790, ABE28_016285, ABE28_017230.
  Octanoic acid => [Lipoyl-carrier protein E2]-N6-octanoyl-L-lysine. ATP + Octanoic acid + Lipoyl-carrier protein E2 <=> [Lipoyl-carrier protein E2]-N6-octanoyl-L-lysine + AMP + Diphosphate (R12429, EC 6.3.1.20). Catalysed by lipoate---protein ligase: ABE28_005810.
  7,8-Dihydrobiopterin => Tetrahydrobiopterin. Tetrahydrobiopterin + NADP+ <=> 7,8-Dihydrobiopterin + NADPH + H+ (R11765, EC 1.5.1.3). Catalysed by dihydrofolate reductase: ABE28_013365.
  THF-polyglutamate <=> THF-polyglutamate. ATP + THF-polyglutamate(n) + L-Glutamate <=> ADP + Orthophosphate + THF-polyglutamate(n+1) (R04241, EC 6.3.2.17). Catalysed by dihydrofolate synthase / folylpolyglutamate synthase: ABE28_016410.

Modules complete in this genome
  Tetrahydrofolate biosynthesis, GTP => THF (M00126)
  Adenine ribonucleotide biosynthesis, IMP => ADP,ATP (M00049)
  Pyrimidine ribonucleotide biosynthesis, UMP => UDP/UTP,CDP/CTP (M00052)
  NAD biosynthesis, aspartate => quinolinate => NAD (M00115)
  Menaquinone biosynthesis, chorismate (+ polyprenyl-PP) => menaquinol (M00116)
  Pantothenate biosynthesis, valine/L-aspartate => pantothenate (M00119)
  Coenzyme A biosynthesis, pantothenate => CoA (M00120)
  Biotin biosynthesis, pimeloyl-ACP/CoA => biotin (M00123)
  Siroheme biosynthesis, glutamyl-tRNA => siroheme (M00846)
  Lipoic acid biosynthesis, animals and bacteria, octanoyl-ACP => dihydrolipoyl-H => dihydrolipoyl-E2 (M00883)
  Molybdenum cofactor biosynthesis, GTP => molybdenum cofactor (M00880)
  Heme biosynthesis, bacteria, glutamyl-tRNA => coproporphyrin III => heme (M00926)
  Pyridoxal phosphate biosynthesis, R5P + glyceraldehyde-3P + glutamine => pyridoxal-P (M00916)
